One subsystem of Methanosarcina_barkeri_str._fusaro_SEED_model (dengxiao01/model_contorl), a genome-scale metabolic model of Methanosarcina barkeri str. Fusaro: 3 reactions and 2 genes.
The model file names no subsystems; reactions are grouped by the subsystem or pathway that their identifiers have in BiGG, VMH, KEGG or MetaCyc, so a group may be only a fragment of its pathway.

reaction | equation | compartment | EC | gene rule | PMID
mnxr188454c3 | (6S)-10-formyltetrahydrofolate + H(+) ⇌ 5,10-methenyltetrahydrofolate + H2O | cytoplasm | 1.5.1.15, 3.5.4.9 | peg.2272 | -
mnxr188456c3 | (6R)-5,10-methylene-5,6,7,8-tetrahydrofolate + NADP(+) ⇌ 5,10-methenyltetrahydrofolate + NADPH | cytoplasm | 1.5.1.15, 1.5.1.5 | peg.2272 | -
mnxr97400c3 | H(+) + folate + NADPH ⇌ 7,8-dihydrofolate + NADP(+) | cytoplasm | 1.5.1.3, 1.5.1.33 | peg.2271 | -

Genes: peg.2272, peg.2271

Subsystem: Folate Metabolism